One subsystem of Sco-GEM (hongzhonglu/AlphaGEM), a genome-scale metabolic model of Streptomyces coelicolor A3(2): 52 reactions and 63 genes.
The model file names no subsystems; reactions are grouped by the subsystem or pathway that their identifiers have in BiGG, VMH, KEGG or MetaCyc, so a group may be only a fragment of its pathway.

reaction | equation | compartment | EC | gene rule | PMID
trans-3-hydroxy-L-proline dehydratase | trans-3-hydroxy-L-proline -> 1-pyrroline-2-carboxylate + H+ + H2O | cytoplasm | 4.2.1.77 | SCO6293 | -
cis-4-Hydroxy-D-proline:oxygen oxidoreductase (deaminating) | O2 + cis-4-hydroxy-D-proline -> Hydrogen peroxide + 1-pyrroline-4-hydroxy-2-carboxylate | cytoplasm | 1.4.3.3 | SCO6740 | -
Delta1-pyrroline-4-hydroxy-2-carboxylate deaminase | H+ + H2O + 1-pyrroline-4-hydroxy-2-carboxylate -> Ammonium + 2,5-Dioxopentanoate | cytoplasm | 3.5.4.22 | SCO6292 | -
acetylcitrulline deacetylase | N-acetyl-L-citrulline + H2O -> Acetate + L-Citrulline | cytoplasm | 3.5.1.16 | SCO1676 or SCO6487 | -
N-acetylornithinase;acetylornithine deacetylase | H2O + N2-Acetyl-L-ornithine <-> Acetate + Ornithine | cytoplasm | 3.5.1.16 | SCO1676 or SCO6487 | -
Ornithine Decarboxylase | H+ + Ornithine -> CO2 + Putrescine | cytoplasm | 4.1.1.17 | SCO6035 | -
polyamine aminotransferase;putrescine aminotransferase | Pyruvate + Putrescine <-> L-Alanine + 4-Aminobutanal | cytoplasm | 2.6.1.113 | SCO5655 | -
L-arginine:pyruvate transaminase | Pyruvate + L-Arginine <-> 5-guanidino-2-oxopentanoate + L-Alanine | cytoplasm | 2.6.1.84 | SCO5941 | -
Aminobutyraldehyde dehydrogenase | 4-Aminobutanal + H2O + NAD+ -> 4-Aminobutanoate + 2 H+ + NADH | cytoplasm | 1.2.1.3 | SCO1706 or SCO3420 or SCO4913 or SCO5679 | -
4-aminobutyrate transaminase | 4-Aminobutanoate + 2-Oxoglutarate <-> L-Glutamate + Succinic semialdehyde | cytoplasm | 2.6.1.19 | gabT [SCO5676] or SCO6412 or SCO7034 | -
Succinate-semialdehyde dehydrogenase (NAD(P)+) | H2O + NAD+ + Succinic semialdehyde -> 2 H+ + NADH + Succinate | cytoplasm | 1.2.1.16 | gabD1 [SCO1204] or gbsA [SCO4780] or gabD [SCO7035] | -
succinate-semialdehyde dehydrogenase (NADP) | H2O + NADP+ + Succinic semialdehyde -> 2 H+ + NADPH + Succinate | cytoplasm | 1.2.1.79 | gabD1 [SCO1204] or gbsA [SCO4780] or gabD [SCO7035] | -
N-acetylglutamate synthase | Acetyl-CoA + L-Glutamate -> N-Acetyl-L-glutamate + CoA + H+ | cytoplasm | 2.3.1.1 | argJ [SCO1579] or SCO3376 | -
acetylglutamate kinase | N-Acetyl-L-glutamate + ATP -> N-Acetyl-L-glutamyl 5-phosphate + ADP | cytoplasm | 2.7.2.8 | argB [SCO1578] | -
N-acetyl-g-glutamyl-phosphate reductase | N-Acetyl-L-glutamate 5-semialdehyde + NADP+ + Phosphate <-> N-Acetyl-L-glutamyl 5-phosphate + H+ + NADPH | cytoplasm | 1.2.1.38 | argC [SCO1580] | -
acetylornithine transaminase | N2-Acetyl-L-ornithine + 2-Oxoglutarate <-> N-Acetyl-L-glutamate 5-semialdehyde + L-Glutamate | cytoplasm | 2.6.1.11 | argD [SCO1577] | -
L-erythro-4-Hydroxyglutamate:2-oxoglutarate aminotransferase | 2-Oxoglutarate + L-erythro-4-Hydroxyglutamate <-> 4-Hydroxy-2-oxoglutarate + L-Glutamate | cytoplasm | 2.6.1.1 | aspC [SCO4645] or SCO3658 | -
glutamate 5-kinase | ATP + L-Glutamate <-> ADP + L-Glutamate 5-phosphate | cytoplasm | 2.7.2.11 | proB [SCO2587] | -
glutamate-5-semialdehyde dehydrogenase | L-Glutamate 5-phosphate + H+ + NADPH <-> L-Glutamate 5-semialdehyde + NADP+ + Phosphate | cytoplasm | 1.2.1.41 | proA [SCO2585] | -
L-glutamate 5-semialdehyde dehydratase (spontaneous) | L-Glutamate 5-semialdehyde <-> 1-Pyrroline-5-carboxylate + H2O + H+ | cytoplasm | - | none (spontaneous) | -
1-pyrroline-5-carboxylate dehydrogenase | 1-Pyrroline-5-carboxylate + 2 H2O + NAD+ -> L-Glutamate + H+ + NADH | cytoplasm | 1.2.1.88 | SCO5520 or SCO3835 | -
ornithine transaminase | 2-Oxoglutarate + Ornithine <-> L-Glutamate 5-semialdehyde + L-Glutamate | cytoplasm | 2.6.1.13 | rocD [SCO1223] or SCO6769 | -
Putrescine Transaminase | 2-Oxoglutarate + Putrescine <-> 4-Aminobutanal + L-Glutamate | cytoplasm | 2.6.1.82 | SCO1284 | -
pyrroline-5-carboxylate reductase | 1-Pyrroline-5-carboxylate + 2 H+ + NADPH -> NADP+ + L-Proline | cytoplasm | 1.5.1.2 | proC [SCO3337] | -
Proline dehydrogenase | FAD + L-Proline -> 1-Pyrroline-5-carboxylate + FADH2 + H+ | cytoplasm | 1.5.99.8 | SCO5519 | -
proline racemase | L-Proline <-> D-proline | cytoplasm | 5.1.1.4 | SCO6293 | -
D-Proline:oxygen oxidoreductase | O2 + D-proline -> Hydrogen peroxide + 1-pyrroline-2-carboxylate | cytoplasm | 1.4.3.3 | SCO6740 | -
putrescine acetyltransferase | Acetyl-CoA + Putrescine -> N-acetylputrescine + CoA + H+ | cytoplasm | 2.3.1.57 | SCO4279 | -
spermidine synthase | S-Adenosylmethioninamine + Putrescine -> 5-Methylthioadenosine + H+ + Spermidine | cytoplasm | 2.5.1.16 | speE2 [SCO3655] or speE1 [SCO2455] | -
methylthioadenosine nucleosidase | 5-Methylthioadenosine + H2O <-> 5-Methylthio-D-ribose + Adenine | cytoplasm | 3.2.2.9 | SCO5431 | -
5'-methylthioadenosine phosphorylase | 5-Methylthioadenosine + Phosphate <-> 5-Methylthio-5-deoxy-D-ribose 1-phosphate + Adenine | cytoplasm | 2.4.2.28 | SCO3188 or SCO3463 | -
5-methylthioribose-1-phosphate isomerase | 5-Methylthio-5-deoxy-D-ribose 1-phosphate <-> 5-Methylthio-5-deoxy-D-ribulose 1-phosphate | cytoplasm | 5.3.1.23 | mtnA [SCO3014] | -
argininosuccinate synthase | L-Aspartate + ATP + L-Citrulline -> AMP + N(omega)-(L-Arginino)succinate + H+ + Diphosphate | cytoplasm | 6.3.4.5 | argG [SCO7036] | -
argininosuccinate lyase | N(omega)-(L-Arginino)succinate <-> L-Arginine + Fumarate | cytoplasm | 4.3.2.1 | argH [SCO1570] | -
adenosylmethionine decarboxylase | S-Adenosyl-L-methionine + H+ -> S-Adenosylmethioninamine + CO2 | cytoplasm | 4.1.1.50 | - | -
aminopropylcadaverine synthase | 1,5-Diaminopentane + S-Adenosylmethioninamine -> 5-Methylthioadenosine + H+ + N-3-aminopropyl-1,5-diaminopentane | cytoplasm | 2.5.1.16 | speE2 [SCO3655] or speE1 [SCO2455] | -
agmatinase | Agmatine + H2O -> Putrescine + Urea | cytoplasm | 3.5.3.11 | speB [SCO2770] | -
urea carboxylase | H2O + CO2 + ATP + Urea -> 2 H+ + ADP + Phosphate + urea-1-carboxylate | cytoplasm | 6.3.4.6 | SCO0443 | -
guanidinobutyramidase | 4-guanidinobutyramide + H2O -> Ammonium + 4-guanidinobutanoate | cytoplasm | 3.5.1.4 | SCO6344 or SCO7601 | -
guanidinobutyrase;guanidinobutyrate amidinohydrolase | 4-guanidinobutanoate + H2O -> 4-Aminobutanoate + Urea | cytoplasm | 3.5.3.7 | speB [SCO2770] | -
aminopeptidase (pro-gly) | H2O + L-Prolinylglycine -> Glycine + L-Proline | cytoplasm | 3.4.11.2 | SCO2018 or SCO2635 or pepN [SCO2643] | -
carbamoyl-phosphate synthase (glutamine-hydrolysing) | 2 ATP + L-Glutamine + H2O + Bicarbonate -> 2 ADP + Carbamoyl phosphate + L-Glutamate + 2 H+ + Phosphate | cytoplasm | 6.3.5.5 | pyrA [SCO1483] and pyrAA [SCO1484] | -
carboxynorspermidine dehydrogenase | propane-1,3-diamine + NADPH + H+ + L-Aspartate 4-semialdehyde -> carboxynorspermidine + NADP+ + H2O | cytoplasm | 1.5.1.43 | SCO7644 | -
creatininase | creatinine + H2O <-> creatine | cytoplasm | 3.5.2.10 | SCO6654 or SCO7569 | -
creatinine deaminase | H+ + H2O + creatinine -> N-methylhydantoin + Ammonium | cytoplasm | 3.5.4.21 | SCO4634 | -
N-methylhydantoin amidohydrolase | 2 H2O + ATP + N-methylhydantoin -> N-carbamoylsarcosine + 2 H+ + ADP + Phosphate | cytoplasm | 3.5.2.14 | SCO0627 | -
gamma-glutamylputrescine oxidase | gamma-glutamyl-L-putrescine + H2O + O2 -> 4-(gamma-L-glutamylamino)butanal + Ammonium + Hydrogen peroxide | cytoplasm | - | SCO5671 | -
gamma-glutamyl-gamma-aminobutyraldehyde dehydrogenase | H2O + NAD+ + 4-(gamma-L-glutamylamino)butanal -> 4-(gamma-L-glutamylamino)butanoate + 2 H+ + NADH | cytoplasm | 1.2.1.99 | SCO1612 or SCO1706 or SCO4913 or SCO5666 or SCO6793 or SCO7139 | -
L-hydroxyproline reductase (NADP) | L-1-Pyrroline-3-hydroxy-5-carboxylate + 2 H+ + NADPH -> trans-4-Hydroxy-L-proline + NADP+ | cytoplasm | 1.5.1.2 | proC [SCO3337] | -
4-acetamidobutanal dehydrogenase | 4-acetamidobutanal + H2O + NAD+ -> 4-acetamidobutanoate + 2 H+ + NADH | cytoplasm | 1.2.1.3 | SCO1612 or SCO1706 or SCO3420 or gbsA [SCO4780] or SCO4913 or SCO5666 or SCO5679 or SCO6441 or SCO6793 or SCO7139 | -
L-1-pyrroline-3-hydroxy-5-carboxylate dehydrogenase | L-1-Pyrroline-3-hydroxy-5-carboxylate + 2 H2O + NAD+ -> L-erythro-4-Hydroxyglutamate + H+ + NADH | cytoplasm | 1.2.1.88 | SCO5520 or SCO3835 | -
1-pyrroline-5-carboxylate dehydrogenase | L-1-Pyrroline-3-hydroxy-5-carboxylate + 2 H2O + NADP+ -> L-erythro-4-Hydroxyglutamate + H+ + NADPH | cytoplasm | 1.2.1.88 | SCO5520 | -

Genes: SCO6292, SCO6293, SCO6740, gabT, SCO6412, SCO7034, SCO1706, SCO3420, SCO4913, SCO5679, argB, argJ, SCO3376, SCO1676, SCO6487, argD, speB, argC, SCO6344, SCO7601, SCO2018, SCO2635, pepN, speE2, speE1, argH, argG, SCO5941, pyrA, pyrAA, SCO7644, SCO6654, SCO7569, SCO4634, aspC, SCO3658, proA, SCO1612, SCO5666, SCO6793, SCO7139, SCO5671, proB, proC, SCO5431, SCO3188, SCO3463, mtnA, gbsA, SCO6441, SCO0627, SCO6035, rocD, SCO6769, SCO5520, SCO3835, SCO5655, SCO5519, SCO4279, SCO1284, gabD1, gabD, SCO0443

Subsystem: Arginine and proline metabolism